Methionine and cysteine metabolism in Staphylococcus aureus M1063
Subsystem of AGORA2 Staphylococcus aureus M1063, a genome-scale metabolic model of Staphylococcus aureus M1063, version 2.01. It holds 19 reactions and 20 genes.

1. Methyltransferase, EC 2.1.1.-
   5 Methyltetrahydropteroyltri L glutamate + S-Adenosyl-L-homocysteine + H+ <-> S-Adenosyl-L-methionine + Tetrahydropteroyltri L glutamate  (cytosol)
   Genes: U5G_RS10160
   MetaNetX MNXR29256

2. S-adenosylhomocysteine nucleosidase reversible, EC 3.2.2.9
   S-Adenosyl-L-homocysteine + H2O <-> Adenine + S-Ribosyl-L-homocysteine  (cytosol)
   Genes: U5G_RS16745 and U5G_RS16745
   MetaNetX MNXR579

3. S-ribosylhomocysteine cleavage enzyme, EC 4.4.1.21
   S-Ribosyl-L-homocysteine -> 4,5-dihydroxy-2,3-pentanedione + L-homocysteine  (cytosol)
   Genes: U5G_RS05635
   MetaNetX MNXR4623

4. Cystathionine Beta-Synthase, EC 4.2.1.22
   L-homocysteine + L-serine -> L-cystathionine + H2O  (cytosol)
   Genes: 1158463.3.1160_8.peg or 1158463.3.1216_5.peg
   Rhea 10115; KEGG R01290; MetaNetX MNXR97019

5. Cystathionine G-Lyase, EC 4.4.1.1
   L-cystathionine + H2O -> 2-Oxobutanoate + L-cysteine + Ammonium  (cytosol)
   Genes: U5G_RS10535
   Rhea 14008; KEGG R01001; MetaNetX MNXR97012

6. O-succinylhomoserine lyase (elimination), reversible, EC 4.2.99.9
   H2O + O-Succinyl-L-homoserine <-> 2-Oxobutanoate + H+ + Ammonium + Succinate  (cytosol)
   Genes: U5G_RS10175
   MetaNetX MNXR84197

7. O-succinylhomoserine lyase reversible, EC 4.2.99.9
   L-cysteine + O-Succinyl-L-homoserine <-> L-cystathionine + H+ + Succinate  (cytosol)
   Genes: U5G_RS10175
   MetaNetX MNXR15065

8. cystathionine b-lyase, EC 4.4.1.8
   L-cystathionine + H2O -> L-homocysteine + Ammonium + Pyruvate  (cytosol)
   Genes: U5G_RS10170
   MetaNetX MNXR93712

9. Methionine Synthase, EC 2.1.1.13
   5-Methyltetrahydrofolate + L-homocysteine -> H+ + L-methionine + 5,6,7,8-Tetrahydrofolate  (cytosol)
   Rhea 11175; KEGG R00946; MetaNetX MNXR101481

10. Methionine Adenosyltransferase, EC 2.5.1.6
   ATP + H2O + L-methionine -> S-Adenosyl-L-methionine + phosphate + Diphosphate  (cytosol)
   Genes: U5G_RS17625
   Rhea 21083; KEGG R00177; MetaNetX MNXR101407

11. L-methionine-S-oxide reductase, reversible, EC 1.8.4.13, 1.8.4.14
   L-Methionine Sulfoxide + Reduced thioredoxin <-> H2O + L-methionine + Oxidized thioredoxin  (cytosol)
   Genes: U5G_RS15640 or U5G_RS08225
   MetaNetX MNXR83306

12. cysteine synthase (Thiosulfate), EC 2.5.1.47
   O-Acetyl-L-serine + Reduced thioredoxin + thiosulfate(2-) <-> Acetate + L-cysteine + H+ + Sulfite + Oxidized thioredoxin  (cytosol)
   Genes: U5G_RS10815 or U5G_RS08985
   MetaNetX MNXR82091

13. Cysteine Desulfhydrase, EC 4.4.1.1
   L-cysteine + H2O -> Hydrogen sulfide + Ammonium + Pyruvate  (cytosol)
   Genes: U5G_RS10535 or U5G_RS10170
   MetaNetX MNXR82085

14. cysteine synthase, EC 2.5.1.47
   O-Acetyl-L-serine + Hydrogen sulfide -> Acetate + L-cysteine + H+  (cytosol)
   Genes: 1158463.3.1160_8.peg or 1158463.3.1216_5.peg
   MetaNetX MNXR30965

15. O-Acetyl-L-homoserine succinate-lyase (adding cysteine), EC 2.5.1.48
   O-Acetyl-L-homoserine + L-cysteine -> Acetate + L-cystathionine + H+  (cytosol)
   Genes: 1158463.3.1085.peg
   MetaNetX MNXR79604

16. 5 methyltetrahydropteroyltriglutamate homocysteine S methyltransferase, EC 2.1.1.14
   5 Methyltetrahydropteroyltri L glutamate + L-homocysteine -> L-methionine + Tetrahydropteroyltri L glutamate  (cytosol)
   Genes: 1158463.3.1082_18.peg
   MetaNetX MNXR7613

17. homoserine O-trans-acetylase, EC 2.3.1.31
   Acetyl-CoA + L-homoserine <-> O-Acetyl-L-homoserine + CoA  (cytosol)
   Genes: 1158463.3.753.peg
   MetaNetX MNXR3046

18. Serine acetyltransferase (EC 2.3.1.30)
   Acetyl-CoA + L-serine -> O-Acetyl-L-serine + CoA  (cytosol)
   Genes: 1158463.3.1236_1.peg or 1158463.3.2152_3.peg
   MetaNetX MNXR4808

19. L-Serine Ammonia-Lyase Ec:4.3.1.17
   L-serine -> Ammonium + Pyruvate  (cytosol)
   Genes: U5G_RS07575 and U5G_RS07580
   MetaNetX MNXR84190

Genes: U5G_RS10160, U5G_RS16745, U5G_RS10535, U5G_RS10170, 1158463.3.1160_8.peg, 1158463.3.1216_5.peg, U5G_RS10815, U5G_RS08985, 1158463.3.753.peg, U5G_RS17625, 1158463.3.1085.peg, U5G_RS15640, U5G_RS08225, 1158463.3.1082_18.peg, U5G_RS05635, 1158463.3.1236_1.peg, 1158463.3.2152_3.peg, U5G_RS10175, U5G_RS07575, U5G_RS07580